One subsystem of KBase model GCF_000953215.1, a genome-scale metabolic model of [Clostridium] cellulosi: 3 reactions and 1 gene.
The model file names no subsystems; reactions are grouped by the subsystem or pathway that their identifiers have in BiGG, VMH, KEGG or MetaCyc, so a group may be only a fragment of its pathway.

1. lactate oxidation, EC 1.1.2.3
   L-Lactate + Ubiquinone-8 => Pyruvate + Ubiquinol-8  (cytosol)
   Genes: CCDG5_RS07205

2. L-Lactate dehydrogenase (menaquinone), EC 1.1.2.3
   L-Lactate + Menaquinone 8 => Pyruvate + Menaquinol 8  (cytosol)
   Genes: CCDG5_RS07205

3. Hydrogenase (Demethylmenaquinone-8: 2 protons), EC 1.18.99.1
   2 H+ [extracellular space] + 2-Demethylmenaquinol 8 [cytosol] => 2 H+ [cytosol] + H2 [cytosol] + 2-Demethylmenaquinone 8 [cytosol]

Subsystem: Oxidative Phosphorylation